Fatty Acid Degradation in Gemella morbillorum
Subsystem of 29391.22 (emmamglass/PATHGENN), a genome-scale metabolic model of Gemella morbillorum. It holds 4 reactions and 5 genes.
The model file names no subsystems; reactions are grouped by the subsystem or pathway that their identifiers have in BiGG, VMH, KEGG or MetaCyc, so a group may be only a fragment of its pathway.
The model names genes by KEGG entries, such as dex:HWD60_13890. These are probably homologs, not this organism's own genes.

1. Probable Enoyl-Coa Hydratase/Isomerase, EC 4.2.1.-, 4.2.1.17, 4.2.1.55
   Crotonyl-CoA + H2O <=> (S)-3-Hydroxybutyryl-CoA  (cytosol)
   Genes: dex:HWD60_13890

2. primary_alcohol:NAD+ oxidoreductase, EC 1.1.1.1, 1.1.1.71
   1-Alcohol + NAD <=> RCHO + NADH + H+  (cytosol)
   Genes: gmo:NCTC11323_01229 or lli:uc509_1501

3. Aldehyde:NAD+ oxidoreductase, EC 1.2.1.3, 1.2.1.5
   H2O + NAD + RCHO <=> Fatty acid + NADH + 2 H+  (cytosol)
   Genes: gmo:NCTC11323_00755

4. Acetyl-Coa C-Acyltransferase, Putative / 3-Ketoacyl-Coa Thiolase, Putative, EC 2.3.1.9
   2 Acetyl-CoA <=> Acetoacetyl-CoA + CoA  (cytosol)
   Genes: gmo:NCTC11323_00066